One subsystem of Cecum.out.p_ctg.gfa.seq.fa.len.circular.fa.045 (ParkinsonLab/ChickenGIT_modeling), a genome-scale metabolic model of an organism or community that the file does not name: 5 reactions and 2 genes.

1. alpha-D-Glucose 1-phosphate 1,6-phosphomutase, EC 5.4.2.2, 2.7.5.1
   Glucose-1-phosphate <=> D-glucose-6-phosphate  (cytosol)
   Genes: Cecum_out_p_ctg_gfa_seq_fa_len_circular__737521_736160

2. D-Ribose 1,5-phosphomutase, EC 5.4.2.7, 2.7.5.6
   Ribose 1-phosphate <=> ribose-5-phosphate  (cytosol)
   Genes: Cecum_out_p_ctg_gfa_seq_fa_len_circular__516925_518085 or Cecum_out_p_ctg_gfa_seq_fa_len_circular__737521_736160

3. alpha-D-Hexose 1-phosphate 1,6-phosphomutase, EC 5.4.2.2, 2.7.5.1
   alpha-D-Hexose 1-phosphate <=> alpha-D-Hexose 6-phosphate  (cytosol)
   Genes: Cecum_out_p_ctg_gfa_seq_fa_len_circular__737521_736160

4. alpha-D-glucose 1,6-phosphomutase, EC 5.4.2.2, 2.7.5.1
   Glucose-1-phosphate <=> beta-D-Glucose 6-phosphate  (cytosol)
   Genes: Cecum_out_p_ctg_gfa_seq_fa_len_circular__737521_736160

5. D-Ribose 1,5-phosphomutase, EC 5.4.2.7, 2.7.5.6
   Ribose 1-phosphate <=> alpha-D-Ribose 5-phosphate  (cytosol)
   Genes: Cecum_out_p_ctg_gfa_seq_fa_len_circular__516925_518085 or Cecum_out_p_ctg_gfa_seq_fa_len_circular__737521_736160

Genes: Cecum_out_p_ctg_gfa_seq_fa_len_circular__737521_736160, Cecum_out_p_ctg_gfa_seq_fa_len_circular__516925_518085

Subsystem: UDP-alpha-D-glucose biosynthesis I